Cardiolipin Biosynthesis CL(18:4(6Z,9Z,12Z,15Z)/18:0/20:5(5Z,8Z,11Z,14Z,17Z)/18:1(9Z)) (SMP0297671)

Organism: Mus musculus
Category: Metabolite Pathway / Metabolic

Reactions among these elements
1. Dihydroxyacetone phosphate + NADH => Glycerol 3-phosphate + NAD; catalysed by Glycerol-3-phosphate dehydrogenase [NAD(+)], cytoplasmic (Gpd1)
2. Stearidonoyl-CoA + Glycerol 3-phosphate => Coenzyme A + LysoPA(18:4(6Z,9Z,12Z,15Z)/0:0); catalysed by Glycerol-3-phosphate acyltransferase (Gpam)

Proteins
Glycerol-3-phosphate dehydrogenase [NAD(+)], cytoplasmic (Gpd1, P13707); Glycerol-3-phosphate dehydrogenase [NAD(+)], cytoplasmic (Gpd1, Q5DTS5); 1-Acyl-sn-glycerol-3-phosphate acyltransferase epsilon (Agpat5, Q9D1E8); 1-acyl-sn-glycerol-3-phosphate acyltransferase epsilon (Agpat5, Q8CGN6); Phosphatidate cytidylyltransferase 2 (Cds2, Q99L43); Phosphatidate cytidylyltransferase 2 (Cds2, Q6NSU1); CDP-diacylglycerol--glycerol-3-phosphate 3-phosphatidyltransferase, mitochondrial (Pgs1, Q8BHF7); CDP-diacylglycerol--glycerol-3-phosphate 3-phosphatidyltransferase, mitochondrial (Pgs1, Q8R4R7); Phosphatidylglycerophosphatase and protein-tyrosine phosphatase 1 (Ptpmt1, Q66GT5); Phosphatidylglycerophosphatase and protein-tyrosine phosphatase 1 (Ptpmt1, Q9D622); Glycerol-3-phosphate acyltransferase; Cardiolipin synthase

Genes in the diagram
Gpam, Crls1

Metabolites
Coenzyme A; Cytidine monophosphate; Cytidine triphosphate; Dihydroxyacetone phosphate; Glycerol 3-phosphate; Hydrogen Ion; LysoPA(18:4(6Z,9Z,12Z,15Z)/0:0); NAD; NADH; PA(18:4(6Z,9Z,12Z,15Z)/18:0); PG(16:0/16:0); Phosphate; Pyrophosphate; Stearidonoyl-CoA; Stearoyl-CoA; Water

Description
Cardiolipin (CL) is an important component of the inner mitochondrial membrane where it constitutes about 20% of the total lipid composition. It is essential for the optimal function of numerous enzymes that are involved in mitochondrial energy metabolism (Wikipedia). Cardiolipin biosynthesis occurs mainly in the mitochondria, but there also exists an alternative synthesis route for CDP-diacylglycerol that takes place in the endoplasmic reticulum. This second route may supplement this pathway. All membrane-localized enzymes are coloured dark green in the image. First, dihydroxyacetone phosphate (or glycerone phosphate) from glycolysis is used by the cytosolic enzyme glycerol-3-phosphate dehydrogenase [NAD(+)] to synthesize sn-glycerol 3-phosphate. Second, the mitochondrial outer membrane enzyme glycerol-3-phosphate acyltransferase esterifies an acyl-group to the sn-1 position of sn-glycerol 3-phosphate to form 1-acyl-sn-glycerol 3-phosphate (lysophosphatidic acid or LPA). Third, the enzyme 1-acyl-sn-glycerol-3-phosphate acyltransferase converts LPA into phosphatidic acid (PA or 1,2-diacyl-sn-glycerol 3-phosphate) by esterifying an acyl-group to the sn-2 position of the glycerol backbone. PA is then transferred to the inner mitochondrial membrane to continue cardiolipin synthesis. Fourth, magnesium-dependent phosphatidate cytidylyltransferase catalyzes the conversion of PA into CDP-diacylglycerol. Fifth, CDP-diacylglycerol--glycerol-3-phosphate 3-phosphatidyltransferase synthesizes phosphatidylglycerophosphate (PGP). Sixth, phosphatidylglycerophosphatase and protein-tyrosine phosphatase dephosphorylates PGP to form phosphatidylglycerol (PG). Last, cardiolipin synthase catalyzes the synthesis of cardiolipin by transferring a phosphatidyl group from a second CDP-diacylglycerol to PG. It requires a divalent metal cation cofactor.

References
PMID 3027100, PMID 3755721, PMID 3015943, PMID 1721057, PMID 16682971, PMID 16141072